One subsystem of 439334.678 (emmamglass/ProbioticsAndWomensHealth), a genome-scale metabolic model of Mycobacterium avium subsp. hominissuis: 3 reactions and 4 genes.
The model file names no subsystems; reactions are grouped by the subsystem or pathway that their identifiers have in BiGG, VMH, KEGG or MetaCyc, so a group may be only a fragment of its pathway.
Identifiers like salu:DC74_7218 are KEGG genes, often of other species, which seem to stand in for this genome's matching genes.

- Fosfonet + H2O => Phosphate + Acetate + H+ in the cytosol. Phosphonoacetate phosphonohydrolase (EC 3.11.1.2), encoded by salu:DC74_7218.
- Demethylphosphinothricin + Acetyl-CoA <=> N-Adpt + CoA + H+ in the cytosol. acetyl-CoA:demethylphosphinothricin N-acetyltransferase (EC 2.3.1.-, 2.3.1.183), encoded by sast:CD934_19325 or stp:Strop_0082.
- N-Adpt + H2O + 3 ATP + 2 L-Alanine <=> N-Acetyldemethylphosphinothricin tripeptide + 3 PPi + 3 AMP + 6 H+ in the cytosol. N-acetyldemethylphosphinothricin:L-alanine:L-alanine ligase(AMP-forming), encoded by ag:CAJ14037.

Genes: salu:DC74_7218, sast:CD934_19325, stp:Strop_0082, ag:CAJ14037

Subsystem: Phosphonate and phosphinate metabolism